# Degradation of aromatic compounds - Entomomonas sp. E2T0
KEGG pathway ento01220
Organism: Entomomonas sp. E2T0 (Prokaryotes > Bacteria > other Gammaproteobacteria > Entomomonas)
Derived from the reference map by orthology, which does not show that the pathway is active here.
Only part of this genome's gene assignments is listed here.
Class: Pathway map

## Homoprotocatechuate degradation, homoprotocatechuate => 2-oxohept-3-enedioate (module M00533, partly present)
(1) 3,4-Dihydroxyphenylacetate => 2-Hydroxy-5-carboxymethylmuconate semialdehyde. 3,4-Dihydroxyphenylacetate + Oxygen <=> 2-Hydroxy-5-carboxymethylmuconate semialdehyde (R03303, EC 1.13.11.15). Catalysed by 3,4-dihydroxyphenylacetate 2,3-dioxygenase: hpaD (MTZ49_06620).
(2) 2-Hydroxy-5-carboxymethylmuconate semialdehyde => 5-Carboxymethyl-2-hydroxymuconate. 2-Hydroxy-5-carboxymethylmuconate semialdehyde + NAD+ + H2O <=> 5-Carboxymethyl-2-hydroxymuconate + NADH + H+ (R04418, EC 1.2.1.60). Catalysed by 5-carboxymethyl-2-hydroxymuconic-semialdehyde dehydrogenase: hpaE (MTZ49_06625).
(3) 5-Carboxymethyl-2-hydroxymuconate <=> 5-Carboxy-2-oxohept-3-enedioate (R04379, EC 5.3.3.10). Catalysed by 5-carboxymethyl-2-hydroxymuconate isomerase: MTZ49_06615.
(4) 5-Carboxy-2-oxohept-3-enedioate => 2-Hydroxyhepta-2,4-dienedioate. Reaction R04380.
(5) 2-Hydroxyhepta-2,4-dienedioate => 2-Oxohept-3-enedioate. Reaction R04134.

## Further reactions
* 4-Hydroxyphenylacetate => 3,4-Dihydroxyphenylacetate. 4-Hydroxyphenylacetate + Oxygen + NADH + H+ <=> 3,4-Dihydroxyphenylacetate + NAD+ + H2O (R02698, EC 1.14.14.9). Catalysed by 4-hydroxyphenylacetate 3-monooxygenase: hpaB (MTZ49_05110), hpaB (MTZ49_06570); flavin reductase (NADH): hpaC (MTZ49_06565).
